Phenylalanine metabolism in Neisseria gonorrhoeae NG-k51.05
Subsystem of 1247414.3 (emmamglass/PATHGENN), a genome-scale metabolic model of Neisseria gonorrhoeae NG-k51.05. It holds 5 reactions and 7 genes.
The model file names no subsystems; reactions are grouped by the subsystem or pathway that their identifiers have in BiGG, VMH, KEGG or MetaCyc, so a group may be only a fragment of its pathway.
Identifiers like npu:Npun_R3683 are KEGG genes, often of other species, which seem to stand in for this genome's matching genes.

reaction | equation | compartment | EC | gene rule | PMID
Caffeoyl-CoA O-methyltransferase | Caffeoyl-CoA + S-Adenosyl-L-methionine <=> Feruloyl-CoA + S-Adenosyl-homocysteine + H+ | cytosol | 2.1.1.104 | npu:Npun_R3683 | -
2-phenylacetamide amidohydrolase | 2-Phenylacetamide + H2O + H+ <=> PACT + NH3 | cytosol | 3.5.1.4 | vei:Veis_0353 | -
Phenylacetate-Coa Ligase | ATP + CoA + PACT => Phenylacetyl-CoA + PPi + AMP + 2 H+ | cytosol | 6.2.1.30 | dwd:DSCW_47150 | -
Phenylalanine Transaminase | L-Glutamate + Phenylpyruvate <=> 2-Oxoglutarate + L-Phenylalanine | cytosol | 2.6.1.1, 2.6.1.5, 2.6.1.57 | ngo:NGO1241 or ngo:NGO1452 or ngk:NGK_1554 | -
2,3-Dehydroadipyl-Coa Hydratase | (3S)-3-Hydroxyadipyl-CoA <=> 5-Carboxy-2-pentenoyl-CoA + H2O | cytosol | 4.2.1.17 | dex:HWD60_13890 | -

Genes: npu:Npun_R3683, vei:Veis_0353, dwd:DSCW_47150, ngo:NGO1241, ngo:NGO1452, ngk:NGK_1554, dex:HWD60_13890